# Vitamin B6 metabolism - Rhizobium sp. 32-5/1
KEGG pathway rhio00750
Organism: Rhizobium sp. 32-5/1 (Prokaryotes > Bacteria > Alphaproteobacteria > Rhizobium)
Derived from the reference map by orthology, which does not show that the pathway is active here.
Only part of this genome's gene assignments is listed here.
Class: Metabolism > Metabolism of cofactors and vitamins

[Reactions]
- Pyridoxine phosphate => Pyridoxal phosphate. Pyridoxine phosphate + Oxygen <=> Hydrogen peroxide + Pyridoxal phosphate (R00278, EC 1.4.3.5). Catalysed by pyridoxamine 5'-phosphate oxidase: pdxH (P6U16_05580).
- Pyridoxine <=> Pyridoxal. Pyridoxine + Oxygen <=> Pyridoxal + Hydrogen peroxide (R01711, EC 1.4.3.5). Catalysed by pyridoxamine 5'-phosphate oxidase: pdxH.
- Pyridoxamine phosphate => Pyridoxal phosphate. Pyridoxamine phosphate + H2O + Oxygen <=> Pyridoxal phosphate + Ammonia + Hydrogen peroxide (R00277, EC 1.4.3.5). Catalysed by pyridoxamine 5'-phosphate oxidase: pdxH.
- Pyridoxamine <=> Pyridoxal. Pyridoxamine + H2O + Oxygen <=> Pyridoxal + Ammonia + Hydrogen peroxide (R01710, EC 1.4.3.5). Catalysed by pyridoxamine 5'-phosphate oxidase: pdxH.
